One subsystem of SRR9222262.asm1 (Gibbons-Lab/2021_microbiome_course_data), a genome-scale metabolic model of an organism or community that the file does not name: 6 reactions and 4 genes.
The model file names no subsystems; reactions are grouped by the subsystem or pathway that their identifiers have in BiGG, VMH, KEGG or MetaCyc, so a group may be only a fragment of its pathway.

1. Adenosylcobinamide-phosphate synthase, EC 6.3.1.10
   Adenosyl-cobyric acid + 1-Aminopropan-2-ol + ATP -> Adenosyl cobinamide + ADP + H+ + Phosphate  (cytosol)
   Genes: k141_32_6 or (k141_32_6 and k141_59_45)

2. Adenosylcobinamide-phosphate synthase, EC 6.3.1.10
   Adenosyl-cobyric acid + D-1-Aminopropan-2-ol O-phosphate + ATP -> Adenosyl cobinamide phosphate + ADP + H+ + Phosphate  (cytosol)
   Genes: k141_32_6 or (k141_32_6 and k141_59_45)

3. Hydroxymethylpyrimidine kinase (CTP)
   4-Amino-5-hydroxymethyl-2-methylpyrimidine + CTP -> 4-Amino-2-methyl-5-phosphomethylpyrimidine + CDP + H+  (cytosol)
   Genes: k141_74_284

4. Hydroxymethylpyrimidine kinase (UTP)
   4-Amino-5-hydroxymethyl-2-methylpyrimidine + UTP -> 4-Amino-2-methyl-5-phosphomethylpyrimidine + H+ + UDP  (cytosol)
   Genes: k141_74_284

5. Hydroxymethylpyrimidine kinase (GTP)
   4-Amino-5-hydroxymethyl-2-methylpyrimidine + GTP -> 4-Amino-2-methyl-5-phosphomethylpyrimidine + GDP + H+  (cytosol)
   Genes: k141_74_284

6. Phosphopantothenate-cysteine ligase, EC 6.3.2.5
   D-4'-Phosphopantothenate + CTP + L-Cysteine -> N-((R)-4-Phosphopantothenoyl)-L-cysteine + CDP + H+ + Phosphate  (cytosol)
   Genes: k141_74_589

Subsystem: Vitamins and Cofactor Biosynthesis